One subsystem of Published model iTH366, a genome-scale metabolic model of an organism that the file does not name: 4 reactions and 3 genes.
The model file names no subsystems; reactions are grouped by the subsystem or pathway that their identifiers have in BiGG, VMH, KEGG or MetaCyc, so a group may be only a fragment of its pathway.

1. NAD(P)+ transhydrogenase (B-specific), EC 1.6.1.1
   2 H [extraorganism] + Nicotinamide adenine dinucleotide reduced [cytosol] + NADP+ [cytosol] → 2 H [cytosol] + NAD+ [cytosol] + Nicotinamide adenine dinucleotide phosphate reduced [cytosol]
   Genes: PF14_0508

2. NAD(P)+ transhydrogenase (AB-specific), EC 1.6.1.1, 1.6.1.2, 1.6.1.3
   NAD+ + Nicotinamide adenine dinucleotide phosphate reduced → Nicotinamide adenine dinucleotide reduced + NADP+  (cytosol)
   Genes: PF14_0508

3. NADH dehydrogenase (ubiquinone)
   H + Nicotinamide adenine dinucleotide reduced + Ubiquinone_8 → NAD+ + Ubiquinol_8  (cytosol)
   Genes: PFI0735c

4. thioredoxin-disulfide_reductase, EC 1.6.4.5, 1.8.1.9
   H + Nicotinamide adenine dinucleotide phosphate reduced + Oxidized_thioredoxin → NADP+ + Reduced_thioredoxin  (cytosol)
   Genes: PFI1170c

Subsystem: Oxidative Phosphorylation